Mitsuokella_SEED_model (itsamit/BovineGut): Peptidoglycan biosynthesis
Organism: an organism or community that the file does not name
6 reactions and 4 genes.
The model file names no subsystems; reactions are grouped by the subsystem or pathway that their identifiers have in BiGG, VMH, KEGG or MetaCyc, so a group may be only a fragment of its pathway.

1. UDP N acetylmuramoyl L alanyl D glutamate L lysine gamma ligase ADP forming (rxn02009_c0), EC 6.3.2.7
   ATP + L-Lysine + UDP-N-acetylmuramoyl-L-alanyl-D-glutamate ⇌ ADP + Phosphate + H+ + UDP-N-acetylmuramoyl-L-alanyl-D-glutamyl-L-lysine  (cytosol_0)
   Genes: fig|6666666.1104745.peg.2359

2. Undecaprenyl-diphosphate phosphohydrolase (rxn03901_c0), EC 3.6.1.27
   H2O + Bactoprenyl diphosphate → Phosphate + 2 H+ + Undecaprenylphosphate  (cytosol_0)
   Genes: fig|6666666.1104745.peg.1449

3. UDPMurAcoyl L Ala D gamma Glu L Lys D Ala D Ala undecaprenyl phosphate phospho N acetylmuramoyl pentapeptide transferase (rxn03903_c0), EC 2.7.8.13
   Undecaprenylphosphate + UDPMurAc(oyl-L-Ala-D-gamma-Glu-L-Lys-D-Ala-D-Ala) ⇌ UMP + MurAc(oyl-L-Ala-D-gamma-Glu-L-Lys-D-Ala-D-Ala)-diphospho- undecaprenol  (cytosol_0)
   Genes: fig|6666666.1104745.peg.2607

4. UDP N acetylmuramoyl L alanyl gamma D glutamyl meso 2 6 diaminopimeloyl D alanyl D alanine undecaprenyl phosphate phospho N acetylmuramoyl pentapeptide transferase (rxn03904_c0), EC 2.7.8.13
   Undecaprenylphosphate + UDP-N-acetylmuramoyl-L-alanyl-D-glutamyl-6-carboxy-L-lysyl-D-alanyl- D-alanine ⇌ UMP + Undecaprenyl-diphospho-N-acetylmuramoyl-L-alanyl-D-glutamyl-meso-2-6-diaminopimeloyl-D-alanyl-D-alanine  (cytosol_0)
   Genes: fig|6666666.1104745.peg.2607

5. UDP N acetyl D glucosamine undecaprenyl diphospho N acetylmuramoyl L alanyl gamma D glutamyl meso 2 6 diaminopimeloyl D alanyl D alanine 4 beta N acetylglucosaminlytransferase (rxn03408_c0), EC 2.4.1.227
   UDP-N-acetylglucosamine + Undecaprenyl-diphospho-N-acetylmuramoyl-L-alanyl-D-glutamyl-meso-2-6-diaminopimeloyl-D-alanyl-D-alanine ⇌ UDP + Undecaprenyl-diphospho-N-acetylmuramoyl--N-acetylglucosamine-L-ala-D-glu-meso-2-6-diaminopimeloyl-D-ala-D-ala  (cytosol_0)
   Genes: fig|6666666.1104745.peg.2609

6. UDP N acetyl D glucosamine N acetyl alpha D muramyloyl L Ala gamma D Glu L Lys D Ala D Ala diphosphoundecaprenol 4 beta N acetylglucosaminlytransferase (rxn03933_c0), EC 2.4.1.227
   UDP-N-acetylglucosamine + MurAc(oyl-L-Ala-D-gamma-Glu-L-Lys-D-Ala-D-Ala)-diphospho- undecaprenol ⇌ UDP + Undecaprenyl-diphospho-N-acetylmuramoyl-(N-acetylglucosamine)-L-alanyl-gamma-D-glutamyl-L-lysyl-D-alanyl-D-alanine  (cytosol_0)
   Genes: fig|6666666.1104745.peg.2609